One subsystem of 39496.0 (lanl/friendlyNets), a genome-scale metabolic model of Eubacterium ventriosum: 3 reactions and 3 genes.
The model file names no subsystems; reactions are grouped by the subsystem or pathway that their identifiers have in BiGG, VMH, KEGG or MetaCyc, so a group may be only a fragment of its pathway.

reaction | equation | compartment | EC | gene rule | PMID
UDP-N-acetylmuramate:L-alanine ligase (ADP-forming) | UDP-MurNAc + ATP + L-Alanine → UDP-N-acetylmuramoyl-L-alanine + ADP + Phosphate + H+ | cytosol | 6.3.2.8 | murC | -
UDP-N-acetylmuramoyl-L-alanine:D-glutamate ligase(ADP-forming) | D-Glutamate + ATP + UDP-N-acetylmuramoyl-L-alanine → ADP + Phosphate + H+ + UDP-N-acetylmuramoyl-L-alanyl-D-glutamate | cytosol | 6.3.2.9 | murD | -
glutamate racemase | L-Glutamate ⇌ D-Glutamate | cytosol | 5.1.1.3 | murI | -

Genes: murC, murD, murI

Subsystem: D-Glutamine and D-glutamate metabolism